One subsystem of AGORA2 Helicobacter pylori UM037, a genome-scale metabolic model of Helicobacter pylori UM037, version 2.01: 3 reactions and 6 genes.
Reactions are grouped by the subsystem they have in other AGORA2 strains.

reaction | equation | compartment | EC | gene rule | PMID
Superoxide Dismutase | 2 proton + 2 superoxide => Hydrogen peroxide + O2 | cytoplasm | 1.15.1.1 | N198_RS12190 | -
hydrogen peroxide reductase (thioredoxin) | Hydrogen peroxide + Reduced thioredoxin => 2 Water + Oxidized thioredoxin | cytoplasm | 1.11.1.7 | N198_RS11025 or N198_RS11690 | -
Hydrogen-Peroxide:Hydrogen-Peroxide Oxidoreductase Ec:1.11.1.6 | 2 Hydrogen peroxide => 2 Water + O2 | cytoplasm | 1.11.1.6 | WP_015644173.1 or N198_RS10790 or N198_RS16805 or WP_015644173.1 or N198_RS16805 or N198_RS10790 | -

Genes: N198_RS12190, N198_RS11025, N198_RS11690, WP_015644173.1, N198_RS10790, N198_RS16805

Subsystem: ROS detoxification